EMBL GEMs Mitsuokella multacida DSM 20544: Pyrimidine metabolism
Organism: Mitsuokella multacida DSM 20544
4 reactions and 3 genes.
The model file names no subsystems; reactions are grouped by the subsystem or pathway that their identifiers have in BiGG, VMH, KEGG or MetaCyc, so a group may be only a fragment of its pathway.

reaction | equation | compartment | EC | gene rule | PMID
DCMP deaminase | DCMP + H+ + H2O ⇌ DUMP + Ammonium | cytosol | 3.5.4.12 | MITSMUL_RS06300 [WP_005841012_1] | -
Pyrimidine-nucleoside phosphorylase (cytosine) | Cytosine + Alpha-D-Ribose 1-phosphate → Cytidine + Phosphate | cytosol | 2.4.2.2 | MITSMUL_RS04675 [WP_040635484_1] | -
ITP:cytidine 5'-phosphotransferase | Cytidine + ITP → CMP + H+ + IDP | cytosol | 2.7.1.48 | udk [WP_005841817_1] | -
Uridine kinase (ITP:Uridine) | ITP + Uridine → H+ + IDP + UMP | cytosol | 2.7.1.48 | udk [WP_005841817_1] | -

Genes: MITSMUL_RS06300, udk, MITSMUL_RS04675